Tyrosine metabolism in Chlamydomonas reinhardtii
Subsystem of model_alt (HerbertYao/algal-pcFBA), a genome-scale metabolic model of Chlamydomonas reinhardtii. It holds 7 reactions and 9 genes.

1. L-tyrosine:2-oxoglutarate aminotransferase
   2-Oxoglutarate + L-Tyrosine + 4.2735 enzyme_TAT <-> 3-(4-Hydroxyphenyl)pyruvate + L-Glutamate + 4.2735 enzyme_TAT_rev  (cytosol)
   Genes: Cre02.g097900.t1.2 [Cre02.g097900] or Cre09.g387726.t1.1 [Cre09.g387726] or Cre02.g147302.t1.1 [Cre02.g147302]

2. 3-(4-Hydroxyphenyl)pyruvate keto-enol-isomerase, EC 5.3.2.1, 5.3.2.6
   3-(4-Hydroxyphenyl)pyruvate + 4.2735 enzyme_34HPPYRI <-> 2-Hydroxy-3-(4-hydroxyphenyl)propenoate + 4.2735 enzyme_34HPPYRI_rev  (cytosol)
   Genes: Cre17.g700100.t1.1 [Cre17.g700100]

3. p-hydroxyphenylpyruvate dioxygenase
   3-(4-Hydroxyphenyl)pyruvate + O2 + 4.2735 enzyme_HPPD -> CO2 + Homogentisate + 4.2735 enzyme_HPPD_rev  (cytosol)
   Genes: Cre09.g398993.t1.1 [Cre09.g398993] or Cre09.g399030.t1.1 [Cre09.g399030]

4. homogentisate 1,2-dioxygenase
   Homogentisate + O2 + 4.2735 enzyme_HGDO -> 4-Maleylacetoacetate + H+ + 4.2735 enzyme_HGDO_rev  (cytosol)
   Genes: Cre02.g091200.t1.1 [Cre02.g091200]

5. maleylacetoacetate isomerase
   4-Maleylacetoacetate + 4.2735 enzyme_MAAI -> 4-Fumarylacetoacetate + 4.2735 enzyme_MAAI_rev  (cytosol)
   Genes: Cre11.g467690.t1.1 [Cre11.g467690]

6. fumarylacetoacetase
   4-Fumarylacetoacetate + H2O + 4.2735 enzyme_FAA -> Acetoacetate + Fumarate + H+ + 4.2735 enzyme_FAA_rev  (cytosol)
   Genes: Cre17.g732802.t1.1 [Cre17.g732802]

7. maleylacetoacetate isomerase, nucleus, EC 5.2.1.2
   4-Maleylacetoacetate [nucleus] + 4.2735 enzyme_MAAIn [cytosol] -> 4-Fumarylacetoacetate [nucleus] + 4.2735 enzyme_MAAIn_rev [cytosol]
   Genes: Cre11.g467690.t1.1 [Cre11.g467690]

Genes: Cre17.g700100.t1.1, Cre02.g097900.t1.2, Cre09.g387726.t1.1, Cre02.g147302.t1.1, Cre17.g732802.t1.1, Cre02.g091200.t1.1, Cre09.g398993.t1.1, Cre09.g399030.t1.1, Cre11.g467690.t1.1